1496.2542.PATRIC.KEGGprot.bhi (csbl/cdifficile_diet_interactions): Aminobenzoate degradation
Organism: an organism or community that the file does not name
4 reactions and 7 genes.
The model file names no subsystems; reactions are grouped by the subsystem or pathway that their identifiers have in BiGG, VMH, KEGG or MetaCyc, so a group may be only a fragment of its pathway.
Gene identifiers with a prefix, such as lrs:PX52LOC_04805, appear to be sequence matches in KEGG and can belong to other species.

reaction | equation | compartment | EC | gene rule | PMID
rxn03870_c: Nitrile aminohydrolase | Cyanobenzene + 2 H2O ⇌ NH3 + Benzoate | cytosol | 3.5.5.1 | lrs:PX52LOC_04805 or cdc:CD196_2686 | -
rxn03869_c: Acylamide aminohydrolase | Benzamide + H2O → NH3 + Benzoate | cytosol | 3.5.1.4 | lagg:B0E33_10030 or fbt:D770_25305 | -
rxn00921_c: 4-Hydroxybenzoate Carboxy-Lyase (Phenol-Forming) | 4-Hydroxybenzoate + H+ → Phenol + CO2 | cytosol | 4.1.1.61 | din:Selin_2041 | -
rxn07623_c: 3-hydroxy-5-oxohexanoyl-CoA:acetate CoA-transferase | 3-Hydroxy-5-oxohexanoate + Acetyl-CoA ⇌ 3-Hydroxy-5-oxohexanoyl-CoA + Acetate | cytosol | 2.8.3.-, 2.8.3.8 | cdc:CD196_2518 or cdc:CD196_2519 | -